Threonine and Lysine Metabolism in Alistipes ihumii AP11
Subsystem of EMBL GEMs Alistipes ihumii AP11, a genome-scale metabolic model of Alistipes ihumii AP11. It holds 12 reactions and 13 genes.
The model file names no subsystems; reactions are grouped by the subsystem or pathway that their identifiers have in BiGG, VMH, KEGG or MetaCyc, so a group may be only a fragment of its pathway.

- L-Aspartate + ATP ⇌ 4-Phospho-L-aspartate + ADP in the cytosol. Aspartate kinase (EC 2.7.2.4), encoded by WP_019244984.1 or thrA [WP_026089542_1].
- L-Aspartate 4-semialdehyde + Nicotinamide adenine dinucleotide phosphate + Phosphate ⇌ 4-Phospho-L-aspartate + H+ + Nicotinamide adenine dinucleotide phosphate - reduced in the cytosol. Aspartate-semialdehyde dehydrogenase (EC 1.2.1.11), encoded by NQ491_RS06765 [WP_019246168_1].
- L-Allo-threonine + Nicotinamide adenine dinucleotide phosphate ⇌ L-2-Amino-3-oxobutanoate + H+ + Nicotinamide adenine dinucleotide phosphate - reduced in the cytosol. L-allo-threonine dehydrogenase (EC 1.1.1.381), encoded by NQ491_RS08875 [WP_019246907_1].
- L-Homoserine + Nicotinamide adenine dinucleotide phosphate ⇌ L-Aspartate 4-semialdehyde + H+ + Nicotinamide adenine dinucleotide phosphate - reduced in the cytosol. Homoserine dehydrogenase (NADPH) (EC 1.1.1.3), encoded by thrA [WP_026089542_1].
- L-Aspartate 4-semialdehyde + Pyruvate → 2,3-Dihydrodipicolinate + H+ + 2 H2O in the cytosol. Dihydrodipicolinate synthase, encoded by dapA [WP_026089533_1].
- 2,3-Dihydrodipicolinate + H+ + Nicotinamide adenine dinucleotide phosphate - reduced → Nicotinamide adenine dinucleotide phosphate + 2,3,4,5-Tetrahydrodipicolinate in the cytosol. Dihydrodipicolinate reductase (NADPH) (EC 1.3.1.26), encoded by dapB [WP_019244937_1].
- H2O + Succinyl-CoA + 2,3,4,5-Tetrahydrodipicolinate → Coenzyme A + N-Succinyl-2-L-amino-6-oxoheptanedioate in the cytosol. Tetrahydrodipicolinate succinylase (EC 2.3.1.117), encoded by NQ491_RS06705 [WP_019246154_1].
- 2-Oxoglutarate + N-Succinyl-LL-2,6-diaminoheptanedioate ⇌ L-Glutamate + N-Succinyl-2-L-amino-6-oxoheptanedioate in the cytosol. Succinyldiaminopimelate transaminase (EC 2.6.1.17), encoded by NQ491_RS00030 [WP_019245426_1].
- H2O + N-Succinyl-LL-2,6-diaminoheptanedioate → LL-2,6-Diaminoheptanedioate + Succinate in the cytosol. Succinyl-diaminopimelate desuccinylase (EC 3.5.1.18), encoded by WP_026089578.1.
- LL-2,6-Diaminoheptanedioate ⇌ Meso-2,6-Diaminoheptanedioate in the cytosol. Diaminopimelate epimerase (EC 5.1.1.7), encoded by dapF [WP_019246050_1].
- Meso-2,6-Diaminoheptanedioate + H+ → CO2 + L-Lysine in the cytosol. Diaminopimelate decarboxylase (EC 4.1.1.20), encoded by lysA [WP_019244983_1].
- H2O + O-Phospho-L-homoserine → Phosphate + L-Threonine in the cytosol. Threonine synthase (EC 4.2.3.1), encoded by NQ491_RS03445 [WP_019244716_1] or thrC [WP_019245212_1].

Genes: NQ491_RS06765, WP_019244984.1, thrA, NQ491_RS08875, lysA, dapF, dapB, dapA, WP_026089578.1, NQ491_RS00030, NQ491_RS06705, NQ491_RS03445, thrC